A KEGG organism pathway
Organism: Geobacter sp. SVR (Prokaryotes > Bacteria > Thermodesulfobacteriota > Geobacter)
The steps and any description are KEGG's general ones. This genome's genes are matched to them by orthology.

Reaction sequence 1 (genes listed for only part of it)
Step 1: 5-Phospho-alpha-D-ribose 1-diphosphate <=> 1-(5-Phospho-D-ribosyl)-ATP. 1-(5-Phospho-D-ribosyl)-ATP + Diphosphate <=> ATP + 5-Phospho-alpha-D-ribose 1-diphosphate (R01071, EC 2.4.2.17). Catalysed by ATP phosphoribosyltransferase: hisG2 (GSVR_07050), hisG1 (GSVR_10280); ATP phosphoribosyltransferase regulatory subunit: hisZ (GSVR_39770).
Step 2: 1-(5-Phospho-D-ribosyl)-ATP => Phosphoribosyl-AMP. 1-(5-Phospho-D-ribosyl)-ATP + H2O <=> Phosphoribosyl-AMP + Diphosphate (R04035, EC 3.6.1.31). Catalysed by phosphoribosyl-ATP pyrophosphohydrolase: hisE (GSVR_09040).
Step 3: Phosphoribosyl-AMP => 5-(5-Phospho-D-ribosylaminoformimino)-1-(5-phosphoribosyl)-imidazole-4-carboxamide. Phosphoribosyl-AMP + H2O <=> 5-(5-Phospho-D-ribosylaminoformimino)-1-(5-phosphoribosyl)-imidazole-4-carboxamide (R04037, EC 3.5.4.19). Catalysed by phosphoribosyl-AMP cyclohydrolase: hisI (GSVR_10270).
Step 4: 5-(5-Phospho-D-ribosylaminoformimino)-1-(5-phosphoribosyl)-imidazole-4-carboxamide <=> N-(5'-Phospho-D-1'-ribulosylformimino)-5-amino-1-(5''-phospho-D-ribosyl)-4-imidazolecarboxamide (R04640, EC 5.3.1.16). Catalysed by phosphoribosylformimino-5-aminoimidazole carboxamide ribotide isomerase: hisA (GSVR_09060).
Step 5: N-(5'-Phospho-D-1'-ribulosylformimino)-5-amino-1-(5''-phospho-D-ribosyl)-4-imidazolecarboxamide => D-erythro-1-(Imidazol-4-yl)glycerol 3-phosphate. N-(5'-Phospho-D-1'-ribulosylformimino)-5-amino-1-(5''-phospho-D-ribosyl)-4-imidazolecarboxamide + L-Glutamine <=> D-erythro-1-(Imidazol-4-yl)glycerol 3-phosphate + 1-(5'-Phosphoribosyl)-5-amino-4-imidazolecarboxamide + L-Glutamate (R04558, EC 4.3.2.10). Catalysed by imidazole glycerol-phosphate synthase subunit HisF: hisF (GSVR_09050); imidazole glycerol-phosphate synthase subunit HisH: hisH (GSVR_09070).
Step 6: D-erythro-1-(Imidazol-4-yl)glycerol 3-phosphate => 3-(Imidazol-4-yl)-2-oxopropyl phosphate. D-erythro-1-(Imidazol-4-yl)glycerol 3-phosphate <=> 3-(Imidazol-4-yl)-2-oxopropyl phosphate + H2O (R03457, EC 4.2.1.19). Catalysed by imidazoleglycerol-phosphate dehydratase: hisB (GSVR_07080).
Step 7: 3-(Imidazol-4-yl)-2-oxopropyl phosphate <=> L-Histidinol phosphate. L-Histidinol phosphate + 2-Oxoglutarate <=> 3-(Imidazol-4-yl)-2-oxopropyl phosphate + L-Glutamate (R03243, EC 2.6.1.9). Catalysed by histidinol-phosphate aminotransferase: hisC (GSVR_07070).
Step 8: L-Histidinol phosphate => L-Histidinol. Reaction R03013. No gene is listed for this step.
Step 9: L-Histidinol => L-Histidinal. L-Histidinol + NAD+ <=> L-Histidinal + NADH + H+ (R03012, EC 1.1.1.23). Catalysed by histidinol dehydrogenase: hisD (GSVR_07060).
Step 10: L-Histidinal => L-Histidine. L-Histidinal + H2O + NAD+ <=> L-Histidine + NADH + H+ (R01163, EC 1.1.1.23). Catalysed by histidinol dehydrogenase: hisD.

Further reactions
* L-Histidine => Hercynine. L-Histidine + 3 S-Adenosyl-L-methionine + H+ <=> Hercynine + 3 S-Adenosyl-L-homocysteine (R01169, EC 2.1.1.44). Catalysed by L-histidine Nalpha-methyltransferase: egtD (GSVR_10180).

Name of this pathway: Histidine metabolism - Geobacter sp. SVR
KEGG pathway gev00340
Class: Metabolism > Amino acid metabolism
